One subsystem of AGORA2 Salmonella enterica subsp enterica serovar Javiana str GA MM04042433, a genome-scale metabolic model of Salmonella enterica subsp enterica serovar Javiana str GA MM04042433, version 2.01: 14 reactions and 18 genes.

1. 3,4-Dihydroxy-2-butanone-4-phosphate synthase, EC 4.1.99.12
   D-ribulose 5-phosphate(2-) -> 3,4-dihydroxy-2-butanone 4-phosphate + Formate + proton  (cytosol)
   Genes: SEEJ0720_RS31660 and (WP_001176284.1 or SEEJ0720_RS36085)
   MetaNetX MNXR26412

2. riboflavin synthase, EC 2.5.1.9
   4-(1-D-Ribitylamino)-5-aminouracil + 3,4-dihydroxy-2-butanone 4-phosphate -> 6,7-Dimethyl-8-(1-D-ribityl)lumazine + 2 Water + hydrogenphosphate  (cytosol)
   Genes: WP_001021370.1 or SEEJ0720_RS45395
   MetaNetX MNXR82301

3. riboflavin synthase, EC 2.5.1.9
   2 6,7-Dimethyl-8-(1-D-ribityl)lumazine -> 4-(1-D-Ribitylamino)-5-aminouracil + Riboflavin  (cytosol)
   Genes: SEEJ0720_RS33805
   MetaNetX MNXR84099

4. CTP:riboflavin 5-phosphotransferase
   CTP + Riboflavin <-> CDP + FMN + proton  (cytosol)
   Genes: WP_000706458.1

5. Acid Phosphatase (FMN), EC 3.1.3.2
   FMN + Water -> hydrogenphosphate + Riboflavin  (cytosol)
   Genes: WP_000985571.1 or WP_000217907.1
   MetaNetX MNXR68280

6. Riboflavin Kinase, EC 2.7.1.26
   ATP + Riboflavin -> ADP + FMN + proton  (cytosol)
   Genes: SEEJ0720_RS29155 and SEEJ0720_RS29155
   KEGG R00549; MetaNetX MNXR103429

7. FMN Adenylyltransferase, EC 2.7.7.2
   ATP + FMN + proton -> Flavin adenine dinucleotide oxidized + Diphosphate  (cytosol)
   Genes: SEEJ0720_RS29155 and SEEJ0720_RS29155
   Rhea 17240; KEGG R00161; MetaNetX MNXR95501

8. Ferroxidase, EC 1.16.3.1
   4 Fe2+ + 4 proton + O2 -> 4 Fe3+ + 2 Water  (cytosol)
   Genes: SEEJ0720_RS35535
   MetaNetX MNXR2250

9. GTP cyclohydrolase II, EC 3.5.4.25
   GTP + 3 Water -> 2,5-Diamino-6-hydroxy-4-(5-phosphoribosylamino)-pyrimidine + Formate + 2 proton + Diphosphate  (cytosol)
   Genes: WP_001176284.1 or SEEJ0720_RS36085
   MetaNetX MNXR2835

10. diaminohydroxyphosphoribosylaminopyrimidine deaminase, EC 3.5.4.26
   2,5-Diamino-6-hydroxy-4-(5-phosphoribosylamino)-pyrimidine + Water + proton -> 5-Amino-6-(5-phosphoribosylamino)uracil + Ammonium  (cytosol)
   Genes: SEEJ0720_RS45390 and SEEJ0720_RS45390
   MetaNetX MNXR82287

11. 5-amino-6-(5-phosphoribosylamino)uracil reductase, EC 1.1.1.193
   5-Amino-6-(5-phosphoribosylamino)uracil + proton + Nicotinamide adenine dinucleotide phosphate - reduced -> 5-Amino-6-(5-phosphoribitylamino)uracil + Nicotinamide adenine dinucleotide phosphate  (cytosol)
   Genes: SEEJ0720_RS45390 or SEEJ0720_RS45390
   MetaNetX MNXR745

12. pyrimidine phosphatase, EC 3.1.3.-
   5-Amino-6-(5-phosphoribitylamino)uracil + Water -> 4-(1-D-Ribitylamino)-5-aminouracil + hydrogenphosphate  (cytosol)
   MetaNetX MNXR4352

13. GTP diphosphokinase, EC 2.7.6.5
   ATP + GTP -> AMP + Guanosine 3-diphosphate 5-triphosphate + proton  (cytosol)
   Genes: SEEJ0720_RS30550 or SEEJ0720_RS42110
   MetaNetX MNXR69192

14. 5-Nucleotidase (dTMP), EC 3.1.3.35, 3.1.3.5, 3.1.3.89
   Water + NMN -> hydrogenphosphate + N-Ribosylnicotinamide  (cytosol)
   Genes: (SEEJ0720_RS44650 or SEEJ0720_RS45765 or SEEJ0720_RS33125) or SEEJ0720_RS44070
   MetaNetX MNXR15016

Genes: WP_000985571.1, WP_000217907.1, SEEJ0720_RS45390, SEEJ0720_RS31660, WP_001176284.1, SEEJ0720_RS36085, SEEJ0720_RS35535, SEEJ0720_RS29155, SEEJ0720_RS30550, SEEJ0720_RS42110, SEEJ0720_RS44650, SEEJ0720_RS45765, SEEJ0720_RS33125, SEEJ0720_RS44070, WP_000706458.1, WP_001021370.1, SEEJ0720_RS45395, SEEJ0720_RS33805

Subsystem: Vitamin B2 metabolism